# Homologous recombination - Vibrio sp. VB16
KEGG pathway viv03440
Organism: Vibrio sp. VB16 (Prokaryotes > Bacteria > other Gammaproteobacteria > Vibrio)
Genes are placed on KEGG's reference pathway by orthology. The organism may not use every step.
Only part of this genome's gene assignments is listed here.
Class: Genetic Information Processing > Replication and repair

Genes
- pnp (IUZ65_013420): polyribonucleotide nucleotidyltransferase [K00962; EC 2.7.7.8]
- ruvC (IUZ65_010675): crossover junction endodeoxyribonuclease RuvC [K01159; EC 3.1.21.10]
- polA (IUZ65_000490): DNA polymerase I [K02335; EC 2.7.7.7]
- dnaE (IUZ65_003895): DNA polymerase III subunit alpha [K02337; EC 2.7.7.7]
- dnaN (IUZ65_000010): DNA polymerase III subunit beta [K02338; EC 2.7.7.7]
- IUZ65_014995: single-stranded DNA-binding protein [K03111]
- IUZ65_011595: DNA topoisomerase III [K03169; EC 5.6.2.1]
- recA (IUZ65_013960): recombination protein RecA [K03553]
- recO (IUZ65_002235): DNA repair protein RecO (recombination protein O) [K03584]
- recG (IUZ65_015640): ATP-dependent DNA helicase RecG [K03655; EC 5.6.2.4]
